One subsystem of AGORA2 Escherichia coli KTE37, a genome-scale metabolic model of Escherichia coli KTE37, version 2.01: 18 reactions and 9 genes.

reaction | equation | compartment | EC | gene rule | PMID
Hydrolysis of L-alanyl-L-aspartate | L-alanyl-L-aspartate + H2O <=> L-alanine + L-aspartate | cytosol | 3.4.11.23 | (WG5_RS14550 or WP_001018194.1) or WG5_RS15635 or WG5_RS01305 or WG5_RS03265 or WG5_RS14020 or WG5_RS11285 or WG5_RS00335 or (WG5_RS11285 or WG5_RS25755) | -
Hydrolysis of L-alanyl-L-glutamine | L-alanyl-L-glutamine + H2O <=> L-alanine + L-glutamine | cytosol | 3.4.11.23 | (WP_001018194.1 or WG5_RS14550) or WG5_RS15635 or WG5_RS01305 or WG5_RS03265 or WG5_RS14020 or WG5_RS11285 or WG5_RS00335 or (WG5_RS11285 or WG5_RS25755) | -
Hydrolysis of L-alanyl-L-glutamate | L-alanyl-L-glutamate + H2O <=> L-alanine + L-glutamate | cytosol | 3.4.11.23 | (WG5_RS14550 or WP_001018194.1) or WG5_RS15635 or WG5_RS01305 or WG5_RS03265 or WG5_RS14020 or WG5_RS11285 or WG5_RS00335 or (WG5_RS25755 or WG5_RS11285) | -
Hydrolysis of L-alanylglycine | L-alanylglycine + H2O <=> L-alanine + Glycine | cytosol | 3.4.11.23 | (WP_001018194.1 or WG5_RS14550) or WG5_RS15635 or WG5_RS01305 or WG5_RS03265 or WG5_RS14020 or WG5_RS11285 or WG5_RS00335 or (WG5_RS11285 or WG5_RS25755) | -
Hydrolysis of L-alanyl-L-histidine | L-alanyl-L-histidine + H2O <=> L-alanine + L-histidine | cytosol | 3.4.11.23 | (WG5_RS14550 or WP_001018194.1) or WG5_RS15635 or WG5_RS01305 or WG5_RS03265 or WG5_RS14020 or WG5_RS11285 or WG5_RS00335 or (WG5_RS11285 or WG5_RS25755) | -
Hydrolysis of L-alanyl-L-leucine | L-alanyl-L-leucine + H2O <=> L-alanine + L-leucine | cytosol | 3.4.11.23 | (WP_001018194.1 or WG5_RS14550) or WG5_RS15635 or WG5_RS01305 or WG5_RS03265 or WG5_RS14020 or WG5_RS11285 or WG5_RS00335 or (WG5_RS25755 or WG5_RS11285) | -
Hydrolysis of L-alanyl-L-threonine | L-alanyl-L-threonine + H2O <=> L-alanine + L-threonine | cytosol | 3.4.11.23 | (WP_001018194.1 or WG5_RS14550) or WG5_RS15635 or WG5_RS01305 or WG5_RS03265 or WG5_RS14020 or WG5_RS11285 or WG5_RS00335 or (WG5_RS25755 or WG5_RS11285) | -
Hydrolysis of L-methionyl-L-alanine | H2O + L-methionyl-L-alanine <=> L-alanine + L-methionine | cytosol | 3.4.11.23 | (WG5_RS14550 or WP_001018194.1) or WG5_RS15635 or WG5_RS01305 or WG5_RS03265 or WG5_RS14020 or WG5_RS11285 or WG5_RS00335 or (WG5_RS11285 or WG5_RS25755) | -
Hydrolysis of Glycyl-L-methionine | Glycyl-L-methionine + H2O <=> Glycine + L-methionine | cytosol | 3.4.11.23 | (WG5_RS14550 or WP_001018194.1) or WG5_RS15635 or WG5_RS01305 or WG5_RS03265 or WG5_RS14020 or WG5_RS11285 or WG5_RS00335 or (WG5_RS11285 or WG5_RS25755) | -
Hydrolysis of Glycyl-L-asparagine | Glycyl-L-asparagine + H2O <=> L-asparagine + Glycine | cytosol | 3.4.11.23 | (WP_001018194.1 or WG5_RS14550) or WG5_RS15635 or WG5_RS01305 or WG5_RS03265 or WG5_RS14020 or WG5_RS11285 or WG5_RS00335 or (WG5_RS11285 or WG5_RS25755) | -
Hydrolysis of Glycyl-L-aspartate | Glycyl-L-aspartate + H2O <=> L-aspartate + Glycine | cytosol | 3.4.11.23 | (WP_001018194.1 or WG5_RS14550) or WG5_RS15635 or WG5_RS01305 or WG5_RS03265 or WG5_RS14020 or WG5_RS11285 or WG5_RS00335 or (WG5_RS11285 or WG5_RS25755) | -
Hydrolysis of Glycyl-L-glutamine | Glycyl-L-glutamine + H2O <=> L-glutamine + Glycine | cytosol | 3.4.11.23 | (WP_001018194.1 or WG5_RS14550) or WG5_RS15635 or WG5_RS01305 or WG5_RS03265 or WG5_RS14020 or WG5_RS11285 or WG5_RS00335 or (WG5_RS25755 or WG5_RS11285) | -
Hydrolysis of Glycyl-L-glutamate | Glycyl-L-glutamate + H2O <=> L-glutamate + Glycine | cytosol | 3.4.11.23 | (WG5_RS14550 or WP_001018194.1) or WG5_RS15635 or WG5_RS01305 or WG5_RS03265 or WG5_RS14020 or WG5_RS11285 or WG5_RS00335 or (WG5_RS11285 or WG5_RS25755) | -
Hydrolysis of Glycylleucine | Glycylleucine + H2O <=> Glycine + L-leucine | cytosol | 3.4.11.2 | (WP_001018194.1 or WG5_RS14550) or WG5_RS15635 or WG5_RS01305 or WG5_RS03265 or WG5_RS14020 or WG5_RS11285 or WG5_RS00335 or (WG5_RS11285 or WG5_RS25755) | -
Hydrolysis of Glycylphenylalanine | Glycylphenylalanine + H2O <=> Glycine + L-phenylalanine | cytosol | 3.4.11.2 | (WG5_RS14550 or WP_001018194.1) or WG5_RS15635 or WG5_RS01305 or WG5_RS03265 or WG5_RS14020 or WG5_RS11285 or WG5_RS00335 or (WG5_RS25755 or WG5_RS11285) | -
Hydrolysis of Prolylglycine | Glycylproline + H2O <=> Glycine + L-proline | cytosol | 3.4.13.18 | (WG5_RS14550 or WP_001018194.1) or WG5_RS15635 or WG5_RS01305 or WG5_RS03265 or WG5_RS14020 or WG5_RS11285 or WG5_RS00335 or (WG5_RS25755 or WG5_RS11285) | -
Hydrolysis of Glycyl-L-tyrosine | Glycyl-L-tyrosine + H2O <=> Glycine + L-tyrosine | cytosol | 3.4.11.23 | (WG5_RS14550 or WP_001018194.1) or WG5_RS15635 or WG5_RS01305 or WG5_RS03265 or WG5_RS14020 or WG5_RS11285 or WG5_RS00335 or (WG5_RS11285 or WG5_RS25755) | -
Gly-Cys aminopeptidase | Gly-Cys + H2O => L-cysteine + Glycine | cytosol | - | (WP_001018194.1 or WG5_RS14550) or WG5_RS15635 or WG5_RS01305 or WG5_RS03265 or WG5_RS14020 or WG5_RS11285 or WG5_RS00335 or (WG5_RS25755 or WG5_RS11285) | -

Genes: WG5_RS14550, WP_001018194.1, WG5_RS15635, WG5_RS01305, WG5_RS03265, WG5_RS14020, WG5_RS11285, WG5_RS00335, WG5_RS25755

Subsystem: Peptide metabolism